A KEGG organism pathway
Organism: Mycoplasmopsis bovigenitalium (Prokaryotes > Bacteria > Mycoplasmatota > Mycoplasmopsis)
Projected from a reference pathway through KEGG orthologs, so not all of it need apply to this organism.

[Reaction sequence 1 (genes listed for only part of it)]
(1) UMP <=> UDP. ATP + UMP <=> ADP + UDP (R00158, EC 2.7.4.22). Catalysed by uridylate kinase: MBVG596_0595.
(2) UDP <=> UTP. Reaction R00156. No gene is listed for this step.
(3) UTP => CTP. ATP + UTP + Ammonia <=> ADP + Orthophosphate + CTP (R00571, EC 6.3.4.2). Catalysed by CTP synthase: MBVG596_0214. Alternatively: ATP + UTP + L-Glutamine + H2O <=> ADP + Orthophosphate + CTP + L-Glutamate (R00573, EC 6.3.4.2). Catalysed by CTP synthase: MBVG596_0214.
(4) CTP <=> CDP. Reaction R00570. No gene is listed for this step.

[Reaction sequence 2 (genes listed for only part of it)]
(1) Tetrahydrofolate => 5,10-Methylenetetrahydrofolate. 5,10-Methylenetetrahydrofolate + Glycine + H2O <=> Tetrahydrofolate + L-Serine (R00945, EC 2.1.2.1). Catalysed by glycine hydroxymethyltransferase: MBVG596_0233.
(2) 5,10-Methylenetetrahydrofolate <=> 5,10-Methenyltetrahydrofolate. 5,10-Methylenetetrahydrofolate + NADP+ <=> 5,10-Methenyltetrahydrofolate + NADPH (R01220, EC 1.5.1.5). Catalysed by methylenetetrahydrofolate dehydrogenase (NADP+) / methenyltetrahydrofolate cyclohydrolase: MBVG596_0190.
(3) 5,10-Methenyltetrahydrofolate <=> 10-Formyltetrahydrofolate. 5,10-Methenyltetrahydrofolate + H2O <=> 10-Formyltetrahydrofolate + H+ (R01655, EC 3.5.4.9). Catalysed by methylenetetrahydrofolate dehydrogenase (NADP+) / methenyltetrahydrofolate cyclohydrolase: MBVG596_0190.
(4) 10-Formyltetrahydrofolate => Tetrahydrofolate. Reaction R00943. No gene is listed for this step.

[Further reactions]
  L-Glutamate => L-Glutamyl-tRNA(Glu). tRNA(Glu) + L-Glutamate + ATP <=> L-Glutamyl-tRNA(Glu) + Diphosphate + AMP (R05578, EC 6.1.1.24). Catalysed by nondiscriminating glutamyl-tRNA synthetase: MBVG596_0935.
  5-Amino-6-(5'-phospho-D-ribitylamino)uracil => 5-Amino-6-(1-D-ribitylamino)uracil. 5-Amino-6-(5'-phospho-D-ribitylamino)uracil + H2O <=> 5-Amino-6-(1-D-ribitylamino)uracil + Orthophosphate (R07280, EC 3.1.3.104). Catalysed by 5-amino-6-(5-phospho-D-ribitylamino)uracil phosphatase: MBVG596_0723.
  Riboflavin => FMN. ATP + Riboflavin <=> ADP + FMN (R00549, EC 2.7.1.26). Catalysed by riboflavin kinase / FMN adenylyltransferase: MBVG596_1044.
  FMN => FAD. ATP + FMN <=> Diphosphate + FAD (R00161, EC 2.7.7.2). Catalysed by riboflavin kinase / FMN adenylyltransferase: MBVG596_1044.
  Adenylyl-[sulfur-carrier protein] => Thiocarboxy-[sulfur-carrier protein]. [Enzyme]-S-sulfanylcysteine + Adenylyl-[sulfur-carrier protein] + Reduced acceptor <=> AMP + Thiocarboxy-[sulfur-carrier protein] + [Enzyme]-cysteine + Acceptor (R07461, EC 2.8.1.4). Catalysed by tRNA uracil 4-sulfurtransferase: MBVG596_0923.
  Nicotinate D-ribonucleotide => Deamino-NAD+. ATP + Nicotinate D-ribonucleotide <=> Diphosphate + Deamino-NAD+ (R03005, EC 2.7.7.18). Catalysed by nicotinate-nucleotide adenylyltransferase: MBVG596_0532.
  Deamino-NAD+ => NAD+. ATP + Deamino-NAD+ + Ammonia <=> AMP + Diphosphate + NAD+ (R00189, EC 6.3.1.5). Catalysed by NAD+ synthase: MBVG596_0512.
  D-Glucose 1-phosphate => UDP-glucose. UTP + D-Glucose 1-phosphate <=> Diphosphate + UDP-glucose (R00289, EC 2.7.7.9). Catalysed by UTP--glucose-1-phosphate uridylyltransferase: MBVG596_0542.
  Pantetheine 4'-phosphate => Dephospho-CoA. ATP + Pantetheine 4'-phosphate <=> Diphosphate + Dephospho-CoA (R03035, EC 2.7.7.3). Catalysed by pantetheine-phosphate adenylyltransferase: MBVG596_0198.
  Dephospho-CoA => CoA. ATP + Dephospho-CoA <=> ADP + CoA (R00130, EC 2.7.1.24). Catalysed by dephospho-CoA kinase: MBVG596_0587.
  AMP => ADP. ATP + AMP <=> 2 ADP (R00127, EC 2.7.4.3). Catalysed by adenylate kinase: MBVG596_0174.
  Enzyme N6-(dihydrolipoyl)lysine <=> Enzyme N6-(lipoyl)lysine. Enzyme N6-(dihydrolipoyl)lysine + NAD+ <=> Enzyme N6-(lipoyl)lysine + NADH + H+ (R07618, EC 1.8.1.4). Catalysed by dihydrolipoyl dehydrogenase: MBVG596_0232, MBVG596_0674.
  L-Methionine => S-Adenosyl-L-methionine. Orthophosphate + Diphosphate + S-Adenosyl-L-methionine <=> ATP + L-Methionine + H2O (R00177, EC 2.5.1.6). Catalysed by S-adenosylmethionine synthetase: MBVG596_0927.
  Nicotinate => Nicotinate D-ribonucleotide. Nicotinate D-ribonucleotide + Diphosphate + ADP + Orthophosphate <=> Nicotinate + 5-Phospho-alpha-D-ribose 1-diphosphate + ATP + H2O + H+ (R01724, EC 6.3.4.21). Catalysed by nicotinate phosphoribosyltransferase: MBVG596_0325.
  Octanoic acid => [Lipoyl-carrier protein E2]-N6-octanoyl-L-lysine. ATP + Octanoic acid + Lipoyl-carrier protein E2 <=> [Lipoyl-carrier protein E2]-N6-octanoyl-L-lysine + AMP + Diphosphate (R12429, EC 6.3.1.20). Catalysed by lipoate---protein ligase: MBVG596_0701, MBVG596_0737.

The pathway described above: Biosynthesis of cofactors - Mycoplasmopsis bovigenitalium
KEGG pathway mbov01240
Class: Pathway map
